Steroid hormone biosynthesis in Clostridium sp. CAG:221 (metagenomic species pangenome msp_0697)
Subsystem of Gut microbiome atlas model msp_0697, a genome-scale metabolic model of Clostridium sp. CAG:221 (metagenomic species pangenome msp_0697). It holds 9 reactions.
The model file names no subsystems; reactions are grouped by the subsystem or pathway that their identifiers have in BiGG, VMH, KEGG or MetaCyc, so a group may be only a fragment of its pathway.

- UDPglucuronate + Androsterone ⇌ UDP + Androsterone glucuronide in the cytosol. UDPglucuronate beta-D-glucuronosyltransferase(acceptor-unspecific) (EC 2.4.1.17), no gene assigned.
- UDPglucuronate + Testosterone ⇌ UDP + Testosterone glucuronide in the cytosol. UDPglucuronate beta-D-glucuronosyltransferase(acceptor-unspecific) (EC 2.4.1.17), no gene assigned.
- UDPglucuronate + Estradiol ⇌ UDP + Estradiol-17beta 3-glucuronide in the cytosol. UDPglucuronate beta-D-glucuronosyltransferase(acceptor-unspecific) (EC 2.4.1.17), no gene assigned.
- H2O + Estrone 3-sulfate → Sulfate + H+ + Estrone in the cytosol. Estrone 3-sulfate sulfohydrolase (EC 3.1.6.1), no gene assigned.
- UDPglucuronate + Estrone ⇌ UDP + Estrone glucuronide in the cytosol. UDPglucuronate beta-D-glucuronosyltransferase(acceptor-unspecific) (EC 2.4.1.17), no gene assigned.
- UDPglucuronate + Etiocholan-3alpha-ol-17-one ⇌ UDP + Etiocholan-3alpha-ol-17-one 3-glucuronide in the cytosol. UDPglucuronate beta-D-glucuronosyltransferase(acceptor-unspecific) (EC 2.4.1.17), no gene assigned.
- UDPglucuronate + 2-Methoxyestrone ⇌ UDP + 2-Methoxyestrone 3-glucuronide in the cytosol. UDPglucuronate beta-D-glucuronosyltransferase(acceptor-unspecific) (EC 2.4.1.17), no gene assigned.
- UDPglucuronate + 2-Methoxyestradiol-17beta ⇌ UDP + 2-Methoxy-estradiol-17beta 3-glucuronide in the cytosol. UDPglucuronate beta-D-glucuronosyltransferase(acceptor-unspecific) (EC 2.4.1.17), no gene assigned.
- UDPglucuronate + Estriol ⇌ UDP + 16-Glucuronide-estriol in the cytosol. UDPglucuronate beta-D-glucuronosyltransferase(acceptor-unspecific) (EC 2.4.1.17), no gene assigned.